AGORA2 Streptococcus pneumoniae GA19923: genome-scale metabolic model of Streptococcus pneumoniae GA19923 (version 2.01)
AGORA2 reconstructs the metabolism of human-associated microbes: drafts from KBase/ModelSEED refined with the DEMETER pipeline (Heinken et al. 2023, PMID 36658342).

The model has 1097 reactions, 951 metabolites and 616 genes. Metabolites by compartment: cytosol 801, extracellular space 150.

Subsystems (reactions, genes):
- Exchange/demand reaction: 163, 106
- Transport, extracellular: 150, 111
- Glycerophospholipid metabolism: 110, 14
- Fatty acid synthesis: 77, 3
- Nucleotide interconversion: 53, 23
- Cell wall biosynthesis: 49, 19
- Glycolysis/gluconeogenesis: 30, 27
- Folate metabolism: 24, 17
- Valine, leucine, and isoleucine metabolism: 22, 12
- Pyrimidine synthesis: 22, 15
- Ubiquinone and other terpenoid-quinone biosynthesis: 21, 0
- Methionine and cysteine metabolism: 20, 21
- Starch and sucrose metabolism: 19, 7
- Peptide metabolism: 18, 2
- Pentose phosphate pathway: 18, 18
- Pyruvate metabolism: 15, 17
- Aminosugar metabolism: 15, 19
- Arginine and proline metabolism: 14, 9
- Vitamin B12 metabolism: 11, 1
- Purine synthesis: 11, 11
- Vitamin B2 metabolism: 11, 9
- Glycine, serine, alanine, and threonine metabolism: 11, 8
- Phenylalanine metabolism: 11, 12
- NAD metabolism: 11, 9
- Galactose metabolism: 10, 14
- CoA synthesis: 9, 8
- Terpenoid backbone biosynthesis: 9, 1
- Thiamine metabolism: 9, 12
- Lysine metabolism: 8, 6
- Alanine and aspartate metabolism: 8, 9
- Tryptophan metabolism: 8, 10
- Plant polysaccharide degradation: 8, 1
- Purine catabolism: 7, 6
- Pentose and glucuronate interconversions: 7, 4
- Heme synthesis: 7, 2
- Fructose and mannose metabolism: 7, 7
- Glutamate metabolism: 6, 5
- Pyrimidine catabolism: 6, 6
- Vitamin B6 metabolism: 5, 5
- Glutathione metabolism: 5, 3
- Drug metabolism: 5, 3
- Squalene and cholesterol synthesis: 5, 5
- Butanoate metabolism: 4, 6
- Nucleotide salvage pathway: 4, 4
- Reactions with no subsystem: 4, 5
- Urea cycle: 4, 2
- Tetrahydrobiopterin metabolism: 3, 2
- Cholesterol metabolism: 3, 2
- Hyaluronan metabolism: 3, 0
- Inositol phosphate metabolism: 3, 1
- Propanoate metabolism: 3, 4
- Tyrosine metabolism: 3, 4
- Others: 2, 2
- Fatty acid oxidation: 2, 3
- Ascorbate and aldarate metabolism: 2, 1
- Nucleotide sugar metabolism: 2, 2
- Lipopolysaccharide biosynthesis: 2, 2
- tRNA Charging: 2, 1
- Miscellaneous: 2, 1
- ROS detoxification: 2, 2
- Benzoate degradation: 1, 1
- Biotin metabolism: 1, 3
- N-glycan degradation: 1, 0
- Citric acid cycle: 1, 0
- N-glycan metabolism: 1, 0
- Biosynthesis of siderophore group nonribosomal peptides: 1, 1
- Glyoxylate and dicarboxylate metabolism: 1, 1
- Oxidative phosphorylation: 1, 1
- Lipoate metabolism: 1, 1
- Sulfur metabolism: 1, 2
- Methane metabolism: 1, 0
- Unassigned: 1, 3